GCF_003459885.1 (pascalaldo/bigg_models_data): genome-scale metabolic model of an organism or community that the file does not name
File GCF_003459885.1.xml in the GitHub repository pascalaldo/bigg_models_data.

The model has 1390 reactions, 871 metabolites and 931 genes. Metabolites by compartment: cytosol 599, extracellular space 186, periplasm 86.
The model file names no subsystems; reactions are grouped by the subsystem or pathway that their identifiers have in BiGG, VMH, KEGG or MetaCyc, so a group may be only a fragment of its pathway.

Subsystems (reactions, genes):
- Reactions with no subsystem: 197, 9
- Transport: 125, 181
- Nucleotide Salvage Pathway: 93, 84
- Alternate Carbon Metabolism: 81, 116
- Cofactor and Prosthetic Group Biosynthesis: 79, 78
- Transport, Inner Membrane: 62, 61
- Nucleotide Metabolism: 43, 14
- Transport, extracellular: 30, 52
- Amino Acid Metabolism: 27, 6
- Inorganic Ion Transport and Metabolism: 27, 20
- Glycolysis / Gluconeogenesis: 25, 39
- Transport, Outer Membrane Porin: 23, 2
- Methionine Metabolism: 23, 27
- Purine and Pyrimidine Biosynthesis: 22, 31
- Arginine and proline metabolism: 20, 18
- Tyrosine, Tryptophan, and Phenylalanine Metabolism: 19, 23
- Pyrimidine metabolism: 19, 7
- Valine, leucine, and isoleucine metabolism: 17, 15
- Cell Envelope Biosynthesis: 17, 26
- Murein Recycling: 16, 10
- Threonine and Lysine Metabolism: 15, 21
- Butanoate metabolism: 14, 11
- Pyruvate metabolism: 14, 27
- Transport, Outer Membrane: 14, 0
- Pentose phosphate pathway: 14, 40
- ATP-driven transport: 13, 20
- Cofactor and Prosthetic Group Metabolism: 13, 14
- Glycine and Serine Metabolism: 11, 16
- Murein Biosynthesis: 11, 6
- Histidine metabolism: 11, 13
- Glycerophospholipid metabolism: 11, 9
- Starch and sucrose metabolism: 9, 11
- Alanine and Aspartate Metabolism: 9, 15
- Carbohydrates and related molecules: 9, 8
- Secondary transporters: 9, 7
- Carbohydrate Metabolism: 8, 9
- Fructose and mannose metabolism: 8, 14
- Transport, ABC system: 8, 3
- Oxidative Phosphorylation: 8, 15
- Citric Acid Cycle: 7, 6
- Nucleotides and nucleic acids: 7, 3
- Purine metabolism: 7, 4
- Amino acids and related molecules: 7, 7
- Lipid Metabolism: 7, 4
- Membrane Lipid Metabolism: 6, 11
- PEP-dependent transporter: 6, 25
- Folate Metabolism: 6, 5
- Glutamate metabolism: 6, 12
- Metabolite Repair: 6, 1
- Central Metabolism: 5, 4
- Cysteine Metabolism: 5, 17
- Phenylalanine, tyrosine and tryptophan biosynthesis: 5, 4
- Alternate Carbon and Nitrogen source, Dipeptide Metabolism: 5, 1
- Exchange and demand reactions: 4, 0
- Lipids: 4, 4
- Fatty Acid Degradation: 4, 1
- PHAs Metabolism: 4, 0
- Lysine biosynthesis: 4, 3
- Transport of unknown mechanism: 4, 0
- Galactose metabolism: 4, 4
- NAD Metabolism: 4, 6
- Riboflavin metabolism: 3, 5
- Stickland Reaction: 3, 3
- Glycerolipid metabolism: 3, 4
- Glycine, serine and threonine metabolism: 3, 2
- Nicotinate and nicotinamide metabolism: 3, 2
- Valine, leucine and isoleucine degradation: 3, 3
- Anaplerotic Reactions: 3, 3
- Cell Wall/Membrane/Envelope Metabolism: 3, 3
- Phosphonate and phosphate metabolism: 3, 4
- Fatty Acid Metabolism: 2, 1
- Energy Production and Conversion: 2, 2
- Nucleotides: 2, 1
- aminophosphonate metabolism: 2, 1
- Purine metabolism (De novo): 2, 2
- Vitamin B12 and protoheme metabolism: 2, 1
- Aromatic Compound degradation: 2, 0
- ROS Detoxification: 2, 2
- Redox Metabolism: 2, 1
- Folate biosynthesis: 2, 0
- Sulfur metabolism: 2, 0
- Iron uptake and metabolism: 2, 0
- Oxidoreduction of electron transfer metabolites: 2, 3
- Alternate Carbon source: 2, 4
- Glyoxylate Metabolism: 2, 3
- Amino acid metabolism: Valine, Leucine and Isoleucine biosynthesis: 2, 1
- Alanine, aspartate and glutamate metabolism: 2, 1
- Vitamins and Cofactor Biosynthesis: 2, 2
- Biomass and maintenance functions: 2, 1
- Alternate Carbon: 1, 1
- Aromatic Acid Breakdown: 1, 1
- Alternate Carbon, Butanediol Metabolism: 1, 2
- Coenzymes and prosthetic groups: 1, 1
- IMP Biosynthesis: 1, 1
- Cofactor and Prosthetic Group Biosynthesis, Pantothenate and CoA Biosynthesis: 1, 1
- Pentose and glucuronate interconversions: 1, 3
- Lysine degradation: 1, 0
- Cell Envelope Biosynthesis, Cellulose Metabolism: 1, 0
- Alternate Carbon and Nitrogen source, Amines and Polyamines Metabolism: 1, 1
- Energy Metabolism: 1, 1
- Formaldehyde Metabolism: 1, 0
- Transport, solvent extrusion: 1, 2
- Putative Transporters: 1, 1
- Glutathione metabolism: 1, 1
- Nitrite metabolism: 1, 1
- Glyoxylate and dicarboxylate metabolism: 1, 1
- Citrate cycle (TCA cycle): 1, 1
- Terpenoid backbone biosynthesis: 1, 1
- Methylglyoxal Metabolism: 1, 0
- Inositol phosphate metabolism: 1, 0
- Cofactor biosynthesis: Folate biosynthesis: 1, 1
- beta-Alanine metabolism: 1, 1
- Other: 1, 0
- Nitrogen metabolism: 1, 1
- TCA cycle: 1, 1
- CoA Biosynthesis: 1, 1
- Translation: 1, 0
- Raffinose Metabolism: 1, 1
- Thiamine metabolism: 1, 0
- Tryptophan metabolism: 1, 1
- Aminosugar metabolism: 1, 0
- Amino sugar and nucleotide sugar metabolism: 1, 1
- Channel-type facilitator: 1, 4

Biomass reaction Biomass reaction: 0.000223 10-Formyltetrahydrofolate + 0.513689 L-Alanine + 0.000223 S-Adenosyl-L-methionine + 0.295792 L-Arginine + 0.241055 L-Asparagine + 0.241055 L-Aspartate + 54.1248 ATP + 0.005205 Calcium + 0.005205 Chloride + 0.000576 Coenzyme A + 0.0001 Co2+ + 0.133508 CTP + 0.000709 Copper + 0.09158 L-Cysteine + 0.026166 DATP + 0.027017 DCTP + 0.027017 DGTP + 0.026166 DTTP + 0.000223 Flavin adenine dinucleotide oxidized + 0.006715 Fe2+ + 0.007808 Iron (Fe3+) + 0.26316 L-Glutamine + 0.26316 L-Glutamate + 0.612638 Glycine + 0.215096 GTP + 48.6015 H2O + 0.094738 L-Histidine + 0.290529 L-Isoleucine + 0.195193 Potassium + 0.450531 L-Leucine + 0.343161 L-Lysine + 0.153686 L-Methionine + 0.008675 Magnesium + 0.000223 5,10-Methylenetetrahydrofolate + 0.000691 Manganese + 0.0001 Menaquinol 8 + 0.001831 Nicotinamide adenine dinucleotide + 0.000447 Nicotinamide adenine dinucleotide phosphate + 0.185265 L-Phenylalanine + 0.221055 L-Proline + 0.000223 Pyridoxal 5'-phosphate + 0.000223 Riboflavin C17H20N4O6 + 0.215792 L-Serine + 0.004338 Sulfate + 0.000223 5,6,7,8-Tetrahydrofolate + 0.000223 Thiamine diphosphate + 0.253687 L-Threonine + 0.056843 L-Tryptophan + 0.137896 L-Tyrosine + 0.1 Undecaprenyl-diphospho-N-acetylmuramoyl-(N-acetylglucosamine)-L-ala-D-glu-meso-2,6-diaminopimeloyl-D-ala-D-ala + 0.144104 UTP + 0.423162 L-Valine + 0.000341 Zinc => 53.95 ADP + 53.95 H+ + 53.9457 Phosphate + 0.773903 Diphosphate